GCA_001729785.1 (dienerlab/2026_strain_course): adenine and adenosine salvage I
Organism: an organism or community that the file does not name
15 reactions and 6 genes.

1. Adenosine:phosphate alpha-D-ribosyltransferase (rxn01138_c0), EC 2.4.2.1
   Phosphate + Adenosine <-> Adenine + Ribose 1-phosphate  (cytosol)
   Genes: CP017183_1_3222 or CP017183_1_616
   KEGG R01561; MetaNetX MNXR103343

2. AMP:diphosphate phospho-D-ribosyltransferase (rxn00139_c0), EC 2.4.2.7
   Adenine + PRPP -> PPi + H+ + AMP  (cytosol)
   Genes: CP017183_1_740 or CP017183_1_865 or CP017183_1_996
   KEGG R00190; MetaNetX MNXR95482

3. Deoxyadenosine:orthophosphate ribosyltransferase (rxn01859_c0), EC 2.4.2.1
   Phosphate + Deoxyadenosine <-> Adenine + deoxyribose-1-phosphate  (cytosol)
   Genes: CP017183_1_3222 or CP017183_1_616
   KEGG R02557; MetaNetX MNXR103344

4. Deoxyguanosine:orthophosphate ribosyltransferase (rxn01446_c0), EC 2.4.2.2, 2.4.2.4
   Phosphate + Deoxyguanosine <-> Guanine + deoxyribose-1-phosphate  (cytosol)
   Genes: CP017183_1_3222 or CP017183_1_614 or CP017183_1_616
   KEGG R01969; MetaNetX MNXR103346

5. GMP:diphosphate 5-phospho-alpha-D-ribosyltransferase (rxn00915_c0), EC 2.4.2.7
   PRPP + Guanine -> PPi + H+ + GMP  (cytosol)
   Genes: CP017183_1_740 or CP017183_1_865 or CP017183_1_996
   KEGG R01229; MetaNetX MNXR100409

6. guanosine:phosphate alpha-D-ribosyltransferase (rxn01548_c0), EC 2.4.2.1
   Phosphate + Guanosine <-> Ribose 1-phosphate + Guanine  (cytosol)
   Genes: CP017183_1_3222 or CP017183_1_616
   KEGG R02147; MetaNetX MNXR103345

7. inosine:phosphate alpha-D-ribosyltransferase (rxn01358_c0), EC 2.4.2.1
   Phosphate + Inosine <-> Ribose 1-phosphate + HYXN  (cytosol)
   Genes: CP017183_1_3222 or CP017183_1_616
   KEGG R01863; MetaNetX MNXR103347

8. Deoxyinosine:orthophosphate ribosyltransferase (rxn01985_c0), EC 2.4.2.2, 2.4.2.4
   Phosphate + Deoxyinosine <-> HYXN + deoxyribose-1-phosphate  (cytosol)
   Genes: CP017183_1_3222 or CP017183_1_614 or CP017183_1_616
   KEGG R02748; MetaNetX MNXR103348

9. deoxyuridine:orthophosphate 2-deoxy-D-ribosyltransferase (rxn01799_c0), EC 2.4.2.2, 2.4.2.4
   Phosphate + Deoxyuridine <-> Uracil + deoxyribose-1-phosphate  (cytosol)
   Genes: CP017183_1_3222 or CP017183_1_614 or CP017183_1_616
   KEGG R02484; MetaNetX MNXR97818

10. purine-nucleoside:phosphate ribosyltransferase (rxn01684_c0), EC 2.4.2.1
   Phosphate + Nebularine <-> Ribose 1-phosphate + Purine  (cytosol)
   Genes: CP017183_1_3222 or CP017183_1_616
   KEGG R08368; MetaNetX MNXR103350

11. N-Ribosylnicotinamide:orthophosphate ribosyltransferase (rxn01646_c0), EC 2.4.2.1
   Phosphate + N-Ribosylnicotinamide -> H+ + Ribose 1-phosphate + Nicotinamide  (cytosol)
   Genes: CP017183_1_3222 or CP017183_1_616
   KEGG R02294; MetaNetX MNXR103048

12. Nicotinate D-ribonucleoside:orthophosphate ribosyltransferase (rxn01647_c0), EC 2.4.2.1
   Phosphate + Nicotinate D-ribonucleoside -> H+ + Ribose 1-phosphate + Niacin  (cytosol)
   Genes: CP017183_1_3222 or CP017183_1_616
   KEGG R02295; MetaNetX MNXR102011

13. Xanthosine:orthophosphate ribosyltransferase (rxn01649_c0), EC 2.4.2.1
   Phosphate + Xanthosine -> Ribose 1-phosphate + XAN  (cytosol)
   Genes: CP017183_1_3222 or CP017183_1_616
   KEGG R02297; MetaNetX MNXR103349

14. 1-(5'-Phosphoribosyl)-5-amino-4-imidazolecarboxamide:pyrophosphate phosphoribosyltransferase (rxn03039_c0), EC 2.4.2.7
   PRPP + 5-Amino-4-imidazolecarboxyamide -> PPi + H+ + AICAR  (cytosol)
   Genes: CP017183_1_996
   KEGG R04378; MetaNetX MNXR95483

15. adenine phosphoribosyltransferase (rxn12778_c0), EC 2.4.2.7
   PPi + H+ + AICAR <-> PRPP + C04051  (cytosol)
   Genes: CP017183_1_996
   KEGG R04378; MetaNetX MNXR95483